AGORA2 Bacillus pseudomycoides Rock3 17: Purine synthesis
Organism: Bacillus pseudomycoides Rock3 17
11 reactions and 13 genes.

1. adenylsuccinate lyase (ADSL1r), EC 4.3.2.2
   N6-(1,2-Dicarboxyethyl)-AMP <-> AMP + Fumarate  (cytosol)
   Genes: Bacillus_pseudomycoides_Rock3_17__.RAST.CDS.347
   Rhea 16856; KEGG R01083; MetaNetX MNXR95493

2. adenylosuccinate lyase (ADSL2r), EC 4.3.2.2
   (S)-2-[5-Amino-1-(5-phospho-D-ribosyl)imidazole-4-carboxamido]succinate <-> 5-Amino-1-(5-Phospho-D-ribosyl)imidazole-4-carboxamide + Fumarate  (cytosol)
   Genes: Bacillus_pseudomycoides_Rock3_17__.RAST.CDS.347
   MetaNetX MNXR95494

3. Phosphoribosylaminoimidazolecarboxamide Formyltransferase (AICART), EC 2.1.2.3
   10-Formyltetrahydrofolate + 5-Amino-1-(5-Phospho-D-ribosyl)imidazole-4-carboxamide <-> 5-Formamido-1-(5-phospho-D-ribosyl)imidazole-4-carboxamide + 5,6,7,8-Tetrahydrofolate  (cytosol)
   Genes: 526999.3.91_12.peg
   Rhea 22195; KEGG R04560; MetaNetX MNXR95639

4. IMP Cyclohydrolase (IMPC), EC 2.1.2.3, 3.5.4.10
   Water + IMP <-> 5-Formamido-1-(5-phospho-D-ribosyl)imidazole-4-carboxamide  (cytosol)
   Genes: 526999.3.91_12.peg
   Rhea 18448; KEGG R01127; MetaNetX MNXR100783

5. Glutamine Phosphoribosyldiphosphate Amidotransferase (GLUPRT), EC 2.4.2.14
   L-glutamine + Water + 5-Phospho-alpha-D-ribose 1-diphosphate -> L-glutamate + Diphosphate + 5-Phospho-beta-D-ribosylamine  (cytosol)
   Genes: 526999.3.94.peg
   Rhea 14908; KEGG R01072; MetaNetX MNXR100287

6. phosphoribosylglycinamide synthetase (PRAGS), EC 6.3.4.13
   ATP + Glycine + 5-Phospho-beta-D-ribosylamine -> ADP + N1-(5-Phospho-D-ribosyl)glycinamide + proton + hydrogenphosphate  (cytosol)
   Genes: 526999.3.90.peg
   MetaNetX MNXR69784

7. phosphoribosylglycinamide formyltransferase, irreversible (GARFTi), EC 2.1.2.2
   10-Formyltetrahydrofolate + N1-(5-Phospho-D-ribosyl)glycinamide -> N2-Formyl-N1-(5-phospho-D-ribosyl)glycinamide + proton + 5,6,7,8-Tetrahydrofolate  (cytosol)
   Genes: 526999.3.2265_3.peg or 526999.3.92_3.peg
   MetaNetX MNXR2551

8. Phosphoribosylformylglycinamidine Synthase (PRFGS), EC 6.3.5.3
   ATP + N2-Formyl-N1-(5-phospho-D-ribosyl)glycinamide + L-glutamine + Water -> ADP + 2-(Formamido)-N1-(5-phospho-D-ribosyl)acetamidine + L-glutamate + proton + hydrogenphosphate  (cytosol)
   Genes: 526999.3.95_5.peg or 526999.3.96_6.peg or 526999.3.97_7.peg
   MetaNetX MNXR103165

9. phosphoribosylaminoimidazole synthase (PRAIS), EC 6.3.3.1
   ATP + 2-(Formamido)-N1-(5-phospho-D-ribosyl)acetamidine -> ADP + 5-amino-1-(5-phospho-D-ribosyl)imidazole + 2 proton + hydrogenphosphate  (cytosol)
   Genes: 526999.3.93_8.peg
   MetaNetX MNXR103157

10. Phosphoribosylaminoimidazole carboxylase (AIRC4), EC 4.1.1.21
   5-amino-1-(5-phospho-D-ribosyl)imidazole + ATP + Bicarbonate -> 5-amino-1-(5-phospho-D-ribosyl)imidazole-4-carboxylate + ADP + proton + hydrogenphosphate  (cytosol)
   Genes: 526999.3.100_9.peg or 526999.3.101_22.peg
   MetaNetX MNXR79878

11. phosphoribosylaminoimidazolesuccinocarboxamide synthase (PRASCSi), EC 6.3.2.6
   5-amino-1-(5-phospho-D-ribosyl)imidazole-4-carboxylate + L-aspartate + ATP -> (S)-2-[5-Amino-1-(5-phospho-D-ribosyl)imidazole-4-carboxamido]succinate + ADP + proton + hydrogenphosphate  (cytosol)
   Genes: 526999.3.98_10.peg
   MetaNetX MNXR103158